Pentose and glucuronate interconversions in Escherichia coli 8 2524
Subsystem of AGORA2 Escherichia coli 8 2524, a genome-scale metabolic model of Escherichia coli 8 2524, version 2.01. It holds 27 reactions and 43 genes.

- D-ribulose 5-phosphate(2-) <=> D-Arabinose 5-phosphate in the cytosol. arabinose-5-phosphate isomerase (EC 5.3.1.13), encoded by BC58_RS07125 or BC58_RS08905.
- L-arabinitol + NAD+ <=> L-arabinose + H+ + NADH in the cytosol. L-Arabitol:NAD+ 1-oxidoreductase, encoded by WP_001186359.1.
- L-arabinitol + NADP+ <=> L-arabinose + H+ + NADPH in the cytosol. L-arabinitol:NADP oxidoreductase (EC 1.1.1.21), encoded by WP_001186359.1.
- L-arabinose <=> L-Ribulose in the cytosol. L-arabinose isomerase (EC 5.3.1.4), encoded by (WP_000151715.1 or BC58_RS25190) or (BC58_RS15790 or WP_001170657.1 or BC58_RS13305 or BC58_RS13215).
- D-Altronate => 2-Dehydro-3-deoxy-D-gluconate + H2O in the cytosol. altronate hydrolase (EC 4.2.1.7), encoded by BC58_RS07635 or WP_001199352.1.
- 2-Dehydro-3-deoxy-D-gluconate + ATP => 2-Dehydro-3-deoxy-D-gluconate 6-phosphate + ADP + H+ in the cytosol. 2-dehydro-3-deoxygluconokinase (EC 2.7.1.178, 2.7.1.45), encoded by BC58_RS05495.
- 2-Dehydro-3-deoxy-D-gluconate + NAD+ <=> 2,5-Diketo-3-deoxy-D-gluconate + H+ + NADH in the cytosol. 2-deoxy-D-gluconate 3-dehydrogenase, encoded by BC58_RS08910 or WP_000603526.1.
- 2-Deoxy-D-gluconate + NAD+ <=> 3-Dehydro-2-deoxy-D-gluconate + H+ + NADH in the cytosol. 2-deoxy-D-gluconate 3-dehydrogenase, encoded by BC58_RS08910 or WP_000603526.1.
- D-ribose <=> D-ribulose in the cytosol. D ribose aldose ketose isomerase, encoded by BC58_RS17335.
- L-Galactono-1,4-lactone + O2 <=> L-ascorbate + Hydrogen peroxide + H+ in the cytosol. L-Galactono-1,4-lactone:oxygen 3-oxidoreductase, encoded by WP_000853959.1.
- gamma-D-Galactonolactone + H2O <=> D-Galactonate + H+ in the cytosol. D-Galactono-1,4-lactone hydroxyacylhydrolase, encoded by WP_000635546.1.
- ATP + D-Galacturonate <=> ADP + D-Galacturonate 1-phosphate in the cytosol. ATP:D-galacturonate 1-phosphotransferase, encoded by WP_001295424.1.
- D-glucuronate <=> D-Fructuronate in the cytosol. glucuronate isomerase (D-glucuronate) (EC 5.3.1.12), encoded by BC58_RS07630 or WP_000187445.1.
- D-Mannonate + NAD+ <=> D-Fructuronate + H+ + NADH in the cytosol. Mannonate oxidoreductase (EC 1.1.1.57), encoded by (BC58_RS01335 or BC58_RS16175) or WP_000208194.1.
- D-Galacturonate <=> D-Tagaturonate in the cytosol. glucuronate isomerase (D-galacturonate) (EC 5.3.1.12), encoded by BC58_RS07630 or WP_000187445.1.
- D-Altronate + NAD+ <=> H+ + NADH + D-Tagaturonate in the cytosol. tagaturonate reductase (EC 1.1.1.58), encoded by BC58_RS16290 or WP_000854633.1.
- 3-keto-L-gulonate-6-phosphate + H+ => CO2 + L-Xylulose 5-phosphate in the cytosol. 3-keto-L-gulonate 6-phosphate decarboxylase (EC 4.1.1.85), encoded by BC58_RS01830.
- L-Ribulose 5-phosphate <=> L-Xylulose 5-phosphate in the cytosol. L-ribulose-5-phosphate 3-epimerase (EC 5.1.3.22, 5.-.-.-), encoded by 1005460.3.4107_38.peg.
- H+ + (R)-lactaldehyde + NADH <=> (R)-propane-1,2-diol + NAD+ in the cytosol. lacaldehyde reductase (R-propane-1,2-diol forming) (EC 1.1.1.77), encoded by WP_000013588.1 or BC58_RS09125.
- H+ + (R)-lactaldehyde + NADPH <=> (R)-propane-1,2-diol + NADP+ in the cytosol. Lacaldehyde reductase (R-propane-1,2-diol forming), NADPH (EC 1.1.1.21), encoded by WP_001186359.1.
- D-Mannonate => 2-Dehydro-3-deoxy-D-gluconate + H2O in the cytosol. D-mannonate hydrolyase (EC 4.2.1.8), encoded by BC58_RS01340 or WP_000438581.1.
- ATP + D-ribulose 5-phosphate(2-) <=> ADP + H+ + D-Ribulose 1,5-bisphosphate in the cytosol. ATP:D-ribulose-5-phosphate 1-phosphotransferase (EC 2.7.1.19), encoded by WP_001274677.1 or BC58_RS00990.
- L-Ribulose 5-phosphate <=> D-xylulose 5-phosphate(2-) in the cytosol. L-ribulose-phosphate 4-epimerase (EC 5.1.3.4), encoded by BC58_RS25195 or WP_000888654.1.
- ATP + L-xylulose <=> ADP + H+ + L-Xylulose 1-phosphate in the cytosol. Rhamnulokinase (EC 2.7.1.5), encoded by BC58_RS03365 or WP_000144081.1.
- UDPglucose <=> H2O + UDP-4-dehydro-6-deoxy-D-glucose in the cytosol. UDP-glucose 4,6-hydro-lyase (UDP-4-dehydro-6-deoxy-D-glucose-forming), encoded by BC58_RS01340 or WP_000438581.1.
- H2O + 2 NAD+ + UDPglucose <=> 3 H+ + 2 NADH + UDP-D-glucuronate in the cytosol. UDPglucoseNAD+ oxidoreductase (EC 1.1.1.22), encoded by BC58_RS13320 or WP_000704871.1.
- aldehydo-D-xylose <=> D-xylulose in the cytosol. xylose isomerase (EC 5.3.1.5), encoded by (BC58_RS05260 or WP_001149589.1) or (BC58_RS02750 or WP_000789986.1).

Genes: BC58_RS07125, BC58_RS08905, WP_001186359.1, BC58_RS07635, WP_001199352.1, WP_000151715.1, BC58_RS25190, BC58_RS15790, WP_001170657.1, BC58_RS13305, BC58_RS13215, BC58_RS05495, BC58_RS08910, WP_000603526.1, BC58_RS17335, WP_000853959.1, WP_000635546.1, WP_001295424.1, BC58_RS07630, WP_000187445.1, BC58_RS01830, WP_000013588.1, BC58_RS09125, BC58_RS01335, BC58_RS16175, WP_000208194.1, BC58_RS01340, WP_000438581.1, WP_001274677.1, BC58_RS00990, 1005460.3.4107_38.peg, BC58_RS25195, WP_000888654.1, BC58_RS03365, WP_000144081.1, BC58_RS16290, WP_000854633.1, BC58_RS13320, WP_000704871.1, BC58_RS05260, WP_001149589.1, BC58_RS02750, WP_000789986.1